One subsystem of AGORA2 Bacillus cereus BDRD Cer4, a genome-scale metabolic model of Bacillus cereus BDRD Cer4, version 2.01: 7 reactions and 8 genes.

reaction | equation | compartment | EC | gene rule | PMID
Pyridoxine biosynthesis glutamine amidotransferase | Glyceraldehyde 3-phosphate + L-glutamine + D-ribulose 5-phosphate(2-) -> L-glutamate + 3 Water + proton + hydrogenphosphate + Pyridoxal 5-phosphate | cytosol | 2.4.2.- | BCERE0015_RS00025 or BCERE0015_RS00020 | -
O-Phospho-4-hydroxy-L-threonine:2-oxoglutarate aminotransferase | L-glutamate + 2-Oxo-3-hydroxy-4-phosphobutanoate <-> 2-Oxoglutarate + O-Phospho-4-hydroxy-L-threonine | cytosol | 2.6.1.52 | 526978.3.3318.peg | -
4-Hydroxy-L-threonine synthase | Water + O-Phospho-4-hydroxy-L-threonine -> 4-Hydroxy-L-threonine + hydrogenphosphate | cytosol | 4.2.3.1 | BCERE0015_RS09585 or WP_000276434.1 | -
Pyridoxamine Kinase | ATP + Pyridoxamine -> ADP + proton + Pyridoxamine 5-phosphate | cytosol | 2.7.1.35 | WP_000612682.1 or BCERE0015_RS09580 | -
Pyridoxal Dehydrogenase | Water + O2 + Pyridoxal -> 4-pyridoxate + Hydrogen peroxide | cytosol | 1.2.3.8 | WP_000084919.1 | -
Pyridoxal Kinase | ATP + Pyridoxal -> ADP + proton + Pyridoxal 5-phosphate | cytosol | 2.7.1.35 | BCERE0015_RS09580 or WP_000612682.1 | -
Pyridoxine Kinase | ATP + Pyridoxine -> ADP + proton + Pyridoxine 5-phosphate | cytosol | 2.7.1.35 | BCERE0015_RS09580 or WP_000612682.1 | -

Genes: BCERE0015_RS09585, WP_000276434.1, 526978.3.3318.peg, BCERE0015_RS00025, BCERE0015_RS00020, WP_000612682.1, BCERE0015_RS09580, WP_000084919.1

Subsystem: Vitamin B6 metabolism